A KEGG organism pathway
Organism: Variovorax sp. YR566 (Prokaryotes > Bacteria > Betaproteobacteria > Variovorax)
The steps and any description are KEGG's general ones. This genome's genes are matched to them by orthology.
Only part of this genome's gene assignments is listed here.

Reaction sequence 1
1. L-Proline => (S)-1-Pyrroline-5-carboxylate. L-Proline + Quinone <=> (S)-1-Pyrroline-5-carboxylate + Hydroquinone (R01253, EC 1.5.5.2). Catalysed by RHH-type transcriptional regulator, proline utilization regulon repressor / proline dehydrogenase / delta 1-pyrroline-5-carboxylate dehydrogenase: putA (ACTG4X_07175).
2. (S)-1-Pyrroline-5-carboxylate <=> L-Glutamate 5-semialdehyde. L-Glutamate 5-semialdehyde <=> (S)-1-Pyrroline-5-carboxylate + H2O (R03314). Non-enzymatic.
3. L-Glutamate 5-semialdehyde => L-Glutamate. L-Glutamate 5-semialdehyde + NADP+ + H2O <=> L-Glutamate + NADPH + H+ (R13148, EC 1.2.1.88). Catalysed by RHH-type transcriptional regulator, proline utilization regulon repressor / proline dehydrogenase / delta 1-pyrroline-5-carboxylate dehydrogenase: putA.

Further reactions
- L-Glutamate 5-semialdehyde => L-Glutamate. L-Glutamate 5-semialdehyde + NAD+ + H2O <=> L-Glutamate + NADH + H+ (R00245, EC 1.2.1.88). Catalysed by RHH-type transcriptional regulator, proline utilization regulon repressor / proline dehydrogenase / delta 1-pyrroline-5-carboxylate dehydrogenase: putA.
- (S)-1-Pyrroline-5-carboxylate => L-Glutamate. (S)-1-Pyrroline-5-carboxylate + NAD+ + 2 H2O <=> L-Glutamate + NADH + H+ (R00707, EC 1.2.1.88). Catalysed by RHH-type transcriptional regulator, proline utilization regulon repressor / proline dehydrogenase / delta 1-pyrroline-5-carboxylate dehydrogenase: putA.
- L-4-Hydroxyglutamate semialdehyde => L-erythro-4-Hydroxyglutamate. L-erythro-4-Hydroxyglutamate + NADH + H+ <=> L-4-Hydroxyglutamate semialdehyde + NAD+ + H2O (R05051, EC 1.2.1.88). Catalysed by RHH-type transcriptional regulator, proline utilization regulon repressor / proline dehydrogenase / delta 1-pyrroline-5-carboxylate dehydrogenase: putA.
- L-1-Pyrroline-3-hydroxy-5-carboxylate => L-erythro-4-Hydroxyglutamate. L-1-Pyrroline-3-hydroxy-5-carboxylate + NAD+ + 2 H2O <=> L-erythro-4-Hydroxyglutamate + NADH + H+ (R04444, EC 1.2.1.88). Catalysed by RHH-type transcriptional regulator, proline utilization regulon repressor / proline dehydrogenase / delta 1-pyrroline-5-carboxylate dehydrogenase: putA.
- L-1-Pyrroline-3-hydroxy-5-carboxylate => L-erythro-4-Hydroxyglutamate. L-1-Pyrroline-3-hydroxy-5-carboxylate + NADP+ + 2 H2O <=> L-erythro-4-Hydroxyglutamate + NADPH + H+ (R04445, EC 1.2.1.88). Catalysed by RHH-type transcriptional regulator, proline utilization regulon repressor / proline dehydrogenase / delta 1-pyrroline-5-carboxylate dehydrogenase: putA.

The pathway described above: Arginine and proline metabolism - Variovorax sp. YR566
KEGG pathway vay00330
Class: Metabolism > Amino acid metabolism

Modules complete in this genome
- Proline degradation, proline => glutamate (M00970)
